Cardiolipin Biosynthesis CL(a-13:0/16:0/16:0/i-16:0) (SMP0314364)

Organism: Mus musculus
Category: Metabolite Pathway / Metabolic

Description
Cardiolipin (CL) is an important component of the inner mitochondrial membrane where it constitutes about 20% of the total lipid composition. It is essential for the optimal function of numerous enzymes that are involved in mitochondrial energy metabolism (Wikipedia). Cardiolipin biosynthesis occurs mainly in the mitochondria, but there also exists an alternative synthesis route for CDP-diacylglycerol that takes place in the endoplasmic reticulum. This second route may supplement this pathway. All membrane-localized enzymes are coloured dark green in the image. First, dihydroxyacetone phosphate (or glycerone phosphate) from glycolysis is used by the cytosolic enzyme glycerol-3-phosphate dehydrogenase [NAD(+)] to synthesize sn-glycerol 3-phosphate. Second, the mitochondrial outer membrane enzyme glycerol-3-phosphate acyltransferase esterifies an acyl-group to the sn-1 position of sn-glycerol 3-phosphate to form 1-acyl-sn-glycerol 3-phosphate (lysophosphatidic acid or LPA). Third, the enzyme 1-acyl-sn-glycerol-3-phosphate acyltransferase converts LPA into phosphatidic acid (PA or 1,2-diacyl-sn-glycerol 3-phosphate) by esterifying an acyl-group to the sn-2 position of the glycerol backbone. PA is then transferred to the inner mitochondrial membrane to continue cardiolipin synthesis. Fourth, magnesium-dependent phosphatidate cytidylyltransferase catalyzes the conversion of PA into CDP-diacylglycerol. Fifth, CDP-diacylglycerol--glycerol-3-phosphate 3-phosphatidyltransferase synthesizes phosphatidylglycerophosphate (PGP). Sixth, phosphatidylglycerophosphatase and protein-tyrosine phosphatase dephosphorylates PGP to form phosphatidylglycerol (PG). Last, cardiolipin synthase catalyzes the synthesis of cardiolipin by transferring a phosphatidyl group from a second CDP-diacylglycerol to PG. It requires a divalent metal cation cofactor.

References
PMID 3027100, PMID 3755721, PMID 3015943, PMID 1721057, PMID 16682971, PMID 16141072